A KEGG organism pathway
Organism: Cellulomonas sp. ES6 (Prokaryotes > Bacteria > Actinomycetota > Cellulomonas)
Derived from the reference map by orthology, which does not show that the pathway is active here.
Only part of this genome's gene assignments is listed here.

[Reactions]
(2S,4S)-4-Hydroxy-2,3,4,5-tetrahydrodipicolinate => 2,3,4,5-Tetrahydrodipicolinate. 2,3,4,5-Tetrahydrodipicolinate + NAD+ + H2O <=> (2S,4S)-4-Hydroxy-2,3,4,5-tetrahydrodipicolinate + NADH + H+ (R04198, EC 1.17.1.8). Catalysed by 4-hydroxy-tetrahydrodipicolinate reductase: dapB (P9841_18290).
(2S,4S)-4-Hydroxy-2,3,4,5-tetrahydrodipicolinate => 2,3,4,5-Tetrahydrodipicolinate. 2,3,4,5-Tetrahydrodipicolinate + NADP+ + H2O <=> (2S,4S)-4-Hydroxy-2,3,4,5-tetrahydrodipicolinate + NADPH + H+ (R04199, EC 1.17.1.8). Catalysed by 4-hydroxy-tetrahydrodipicolinate reductase: dapB.

This pathway is Monobactam biosynthesis - Cellulomonas sp. ES6.
KEGG pathway cele00261
Class: Metabolism > Biosynthesis of other secondary metabolites
